Pentose and glucuronate interconversions in an organism or community that the file does not name
Subsystem of SRR9205933.asm1 (Gibbons-Lab/2021_microbiome_course_data), a genome-scale metabolic model of an organism or community that the file does not name. It holds 3 reactions and 4 genes.
The model file names no subsystems; reactions are grouped by the subsystem or pathway that their identifiers have in BiGG, VMH, KEGG or MetaCyc, so a group may be only a fragment of its pathway.

- Alpha-L-Arabinan (3 subunits) + 2 H2O => 3 L-Arabinose in the extracellular space. Alpha-N-arabinofuranosidase, encoded by k141_46_74.
- L-Arabinose + H+ + NADPH => L Arabinitol + NADP+ in the cytosol. Arabinose reductase (EC 1.1.1.2, 1.1.1.21), encoded by k141_16_10 or k141_16_12.
- ATP + D-Ribulose => ADP + H+ + D-Ribulose 5-phosphate in the cytosol. D-ribulokinase (D-ribulose) (EC 2.7.1.16, 2.7.1.47), encoded by k141_60_12.

Genes: k141_46_74, k141_16_10, k141_16_12, k141_60_12